Path2Models BMID000000141448: Phenylalanine, tyrosine and tryptophan biosynthesis
Organism: Staphylococcus aureus subsp. aureus MSHR1132
29 reactions and 19 genes.
The model assigns no subsystems; reactions are grouped by the KEGG pathway of their KEGG reaction, so a group may be only a fragment of its pathway. Arrows are two-way because the pipeline did not curate directions.

1. L-serine hydro-lyase [adding 1-C-(indol-3-yl)glycerol 3-phosphate; L-tryptophan and glyceraldehyde-3-phosphate-forming] (MNXR5139_i), EC 4.2.1.20
   H2O + D-glyceraldehyde 3-phosphate + L-tryptophan zwitterion <=> L-serine + (1S,2R)-1-C-(indol-3-yl)glycerol 3-phosphate(2-)  (intracellular)
   Genes: trpB or trpA

2. (1S,2R)-1-C-(indol-3-yl)glycerol 3-phosphate D-glyceraldehyde-3-phosphate-lyase (MNXR5141_i), EC 4.1.2.8, 4.2.1.20
   indole + D-glyceraldehyde 3-phosphate <=> (1S,2R)-1-C-(indol-3-yl)glycerol 3-phosphate(2-)  (intracellular)
   Genes: trpA

3. 1-(2-Carboxyphenylamino)-1-deoxy-D-ribulose-5-phosphate carboxy-lyase(cyclizing) (MNXR3091_i), EC 4.1.1.48
   H(+) + 1-(2-carboxylatophenylamino)-1-deoxy-D-ribulose 5-phosphate(3-) <=> CO(2) + H2O + (1S,2R)-1-C-(indol-3-yl)glycerol 3-phosphate(2-)  (intracellular)
   Genes: trpC

4. prephenate hydro-lyase (decarboxylating; phenylpyruvate-forming) (MNXR4404_i), EC 1.3.1.12, 4.2.1.51, 4.2.1.91
   H(+) + prephenate <=> CO(2) + H2O + keto-phenylpyruvate  (intracellular)
   Genes: SAMSHR1132_RS09365

5. L-arogenate hydro-lyase (decarboxylating; L-phenylalanine-forming) (MNXR8552_i), EC 4.2.1.51, 4.2.1.91
   H(+) + L-arogenate(1-) <=> CO(2) + H2O + L-phenylalanine  (intracellular)
   Genes: SAMSHR1132_RS09365

6. Prephenate:NAD+ oxidoreductase(decarboxylating) (MNXR4402_i), EC 1.3.1.12, 1.3.1.43, 1.3.1.52
   prephenate + NAD(+) <=> NADH(2-) + CO(2) + 3-(4-hydroxyphenyl)pyruvate  (intracellular)
   Genes: SAMSHR1132_RS06340

7. L-tyrosine:2-oxoglutarate aminotransferase (MNXR32524_i), EC 2.6.1.1, 2.6.1.5, 2.6.1.57, 2.6.1.9
   2-oxoglutarate + L-tyrosine zwitterion <=> 3-(4-hydroxyphenyl)pyruvate + L-glutamate  (intracellular)
   Genes: hisC or SAMSHR1132_RS13270

8. Prephenate:NADP+ oxidoreductase(decarboxylating) (MNXR4403_i), EC 1.3.1.13, 1.3.1.43
   CO(2) + 3-(4-hydroxyphenyl)pyruvate + NADPH <=> NADP(+) + prephenate  (intracellular)
   Genes: SAMSHR1132_RS06340

9. Shikimate:NADP+ 3-oxidoreductase (MNXR55917_i), EC 1.1.1.25, 1.1.1.282
   H(+) + NADPH + 3-Dehydroshikimate <=> NADP(+) + shikimate  (intracellular)
   Genes: aroE

10. ATP:shikimate 3-phosphotransferase (MNXR4842_i), EC 2.7.1.71
   H(+) + 3-phosphoshikimate + ADP <=> ATP + shikimate  (intracellular)
   Genes: SAMSHR1132_RS07220

11. Shikimate:pyrroloquinoline-quinone 3-oxidoreductase (MNXR59365_i), EC 1.1.5.8, 1.1.99.25
   3-Dehydroshikimate + pyrroloquinoline quinol(3-) <=> pyrroloquinoline quinone + shikimate  (intracellular)
   Genes: aroE

12. shikimate:NAD+ 3-oxidoreductase (MNXR56274_i), EC 1.1.1.-, 1.1.1.25, 1.1.1.282
   H(+) + NADH(2-) + 3-Dehydroshikimate <=> shikimate + NAD(+)  (intracellular)
   Genes: aroE

13. L-phenylalanine:NAD+ oxidoreductase (deaminating) (MNXR7121_i), EC 1.4.1.20, 1.4.1.9
   H2O + NAD(+) + L-phenylalanine <=> H(+) + NADH(2-) + NH4(+) + keto-phenylpyruvate  (intracellular)
   Genes: hisC or SAMSHR1132_RS13270

14. chorismate pyruvate-lyase (amino-accepting; anthranilate-forming) (MNXR729_i), EC 4.1.3.27
   H(+) + anthranilate + H2O + pyruvate <=> NH4(+) + chorismate(2-)  (intracellular)
   Genes: SAMSHR1132_RS06350 or SAMSHR1132_RS06355

15. 5-O-(1-Carboxyvinyl)-3-phosphoshikimate phosphate-lyase (chorismate-forming) (MNXR1160_i), EC 4.2.3.5
   chorismate(2-) + phosphate <=> 5-O-(1-carboxylatovinyl)-3-phosphonatoshikimate  (intracellular)
   Genes: aroC

16. Phosphoenolpyruvate:3-phosphoshikimate 5-O-(1-carboxyvinyl)-transferase (MNXR4464_i), EC 2.5.1.19
   3-phosphoshikimate + phosphoenolpyruvate <=> 5-O-(1-carboxylatovinyl)-3-phosphonatoshikimate + phosphate  (intracellular)
   Genes: aroA

17. Chorismate pyruvate-lyase (amino-accepting) (MNXR32743_i), EC 4.1.3.27
   H(+) + anthranilate + pyruvate + L-glutamate <=> chorismate(2-) + L-glutamine zwitterion  (intracellular)
   Genes: SAMSHR1132_RS06350 or SAMSHR1132_RS06355

18. Chorismate pyruvatemutase (MNXR1159_i), EC 5.4.99.5
   chorismate(2-) <=> prephenate  (intracellular)
   Genes: SAMSHR1132_RS07735 or SAMSHR1132_RS08290

19. L-Phenylalanine:oxygen oxidoreductase (deaminating) (MNXR10200_i), EC 1.4.3.2
   H2O + dioxygen + L-phenylalanine <=> NH4(+) + keto-phenylpyruvate + hydrogen peroxide  (intracellular)
   Genes: hisC or SAMSHR1132_RS13270

20. L-Tyrosine:oxygen oxidoreductase (deaminating) (MNXR14134_i), EC 1.4.3.2
   H(+) + H2O + dioxygen + L-tyrosine zwitterion <=> H(+) + NH4(+) + 3-(4-hydroxyphenyl)pyruvate + hydrogen peroxide  (intracellular)
   Genes: hisC or SAMSHR1132_RS13270

21. L-tyrosine:pyruvate aminotransferase (MNXR18726_i), EC 2.6.1.58
   pyruvate + L-tyrosine zwitterion <=> 3-(4-hydroxyphenyl)pyruvate + L-alanine zwitterion  (intracellular)
   Genes: hisC or SAMSHR1132_RS13270

22. L-phenylalanine:pyruvate aminotransferase (MNXR8072_i), EC 2.6.1.58
   pyruvate + L-phenylalanine <=> keto-phenylpyruvate + L-alanine zwitterion  (intracellular)
   Genes: hisC or SAMSHR1132_RS13270

23. L-Phenylalanine:2-oxoglutarate aminotransferase (MNXR32168_i), EC 2.6.1.1, 2.6.1.24, 2.6.1.42, 2.6.1.5, 2.6.1.57, 2.6.1.58, 2.6.1.60, 2.6.1.7, 2.6.1.9
   2-oxoglutarate + L-phenylalanine <=> keto-phenylpyruvate + L-glutamate  (intracellular)
   Genes: hisC or SAMSHR1132_RS13270

24. L-serine hydro-lyase (adding indole; L-tryptophan-forming) (MNXR5140_i), EC 4.2.1.122, 4.2.1.20
   H2O + L-tryptophan zwitterion <=> indole + L-serine  (intracellular)
   Genes: trpB or trpA

25. Phosphoenolpyruvate:D-erythrose-4-phosphate C-(1-carboxyvinyl)transferase (phosphate hydrolysing, 2-carboxy-2-oxoethyl-forming) (MNXR1486_i), EC 2.5.1.54, 4.1.2.15
   H2O + D-erythrose 4-phosphate(2-) + phosphoenolpyruvate <=> 7-phospho-2-dehydro-3-deoxy-D-arabino-heptonate + phosphate  (intracellular)
   Genes: SAMSHR1132_RS08290

26. 2-Dehydro-3-deoxy-D-arabino-heptonate 7-phosphate phosphate-lyase (cyclyzing) (MNXR1594_i), EC 4.2.3.4, 4.6.1.3
   (-)-3-dehydroquinate + phosphate <=> 7-phospho-2-dehydro-3-deoxy-D-arabino-heptonate  (intracellular)
   Genes: aroB

27. N-(5-Phospho-D-ribosyl)anthranilate:pyrophosphate phosphoribosyl-transferase (MNXR55047_i), EC 2.4.2.18
   anthranilate + 5-phosphoribosyl diphosphate <=> diphosphate(3-) + N-(5-phosphonato-beta-D-ribosyl)anthranilate  (intracellular)
   Genes: trpD

28. N-(5-Phospho-beta-D-ribosyl)anthranilate ketol-isomerase (MNXR4422_i), EC 5.3.1.24
   N-(5-phosphonato-beta-D-ribosyl)anthranilate <=> 1-(2-carboxylatophenylamino)-1-deoxy-D-ribulose 5-phosphate(3-)  (intracellular)
   Genes: SAMSHR1132_RS06370

29. 3-Dehydroquinate hydro-lyase (MNXR55233_i), EC 4.2.1.10
   H2O + 3-Dehydroshikimate <=> (-)-3-dehydroquinate  (intracellular)
   Genes: aroD